One subsystem of 137 (SBRG/bigg_models), a genome-scale metabolic model of an organism or community that the file does not name: 16 reactions and 15 genes.

1. Dihydroxy-acid dehydratase (2,3-dihydroxy-3-methylbutanoate), EC 4.2.1.9
   (R)-2,3-Dihydroxy-3-methylbutanoate → H2O + 3-Methyl-2-oxobutanoate  (cytosol)
   Genes: ECNA114_3911

2. 2-isopropylmalate synthase, EC 2.3.3.13
   3-Methyl-2-oxobutanoate + H2O + Acetyl-CoA → CoA + H+ + 3-Carboxy-3-hydroxy-4-methylpentanoate  (cytosol)
   Genes: ECNA114_0069

3. 2-isopropylmalate hydratase, EC 4.2.1.33
   H2O + 2-Isopropylmaleate ⇌ 3-Carboxy-3-hydroxy-4-methylpentanoate  (cytosol)
   Genes: ECNA114_0066 and ECNA114_0067

4. Valine transaminase, EC 2.6.1.42, 2.6.1.6
   2-Oxoglutarate + L-Valine ⇌ 3-Methyl-2-oxobutanoate + L-Glutamate  (cytosol)
   Genes: ECNA114_3910

5. Valine-pyruvate aminotransferase, EC 2.6.1.66
   L-Alanine + 3-Methyl-2-oxobutanoate ⇌ Pyruvate + L-Valine  (cytosol)
   Genes: ECNA114_3724

6. 2-aceto-2-hydroxybutanoate synthase, EC 2.2.1.6
   Pyruvate + 2-Oxobutanoate + H+ → CO2 + (S)-2-Aceto-2-hydroxybutanoate  (cytosol)
   Genes: (ECNA114_3825 and ECNA114_3826) or (ECNA114_0071 and ECNA114_0072)

7. Ketol-acid reductoisomerase (2-Acetolactate), EC 1.1.1.86
   (S)-2-Aceto-2-hydroxybutanoate + H+ + NADPH ⇌ (R)-2,3-Dihydroxy-3-methylpentanoate + NADP+  (cytosol)
   Genes: ECNA114_3914

8. Dihydroxy-acid dehydratase (2,3-dihydroxy-3-methylpentanoate), EC 4.2.1.9
   (R)-2,3-Dihydroxy-3-methylpentanoate → H2O + (S)-3-Methyl-2-oxopentanoate  (cytosol)
   Genes: ECNA114_3911

9. Isoleucine transaminase, EC 2.6.1.42
   2-Oxoglutarate + L-Isoleucine ⇌ (S)-3-Methyl-2-oxopentanoate + L-Glutamate  (cytosol)
   Genes: ECNA114_3910

10. Leucine transaminase (irreversible), EC 2.6.1.42, 2.6.1.6, 2.6.1.67
   4-Methyl-2-oxopentanoate + L-Glutamate → L-Leucine + 2-Oxoglutarate  (cytosol)
   Genes: ECNA114_3910 or ECNA114_4216

11. Acetolactate synthase, EC 2.2.1.6
   2 Pyruvate + H+ → CO2 + (S)-2-Acetolactate  (cytosol)
   Genes: (ECNA114_3825 and ECNA114_3826) or (ECNA114_0071 and ECNA114_0072)

12. Ketol-acid reductoisomerase (2,3-dihydroxy-3-methylbutanoate), EC 1.1.1.383, 1.1.1.86
   (R)-2,3-Dihydroxy-3-methylbutanoate + NADP+ ⇌ (S)-2-Acetolactate + H+ + NADPH  (cytosol)
   Genes: ECNA114_3914

13. 3-isopropylmalate dehydrogenase, EC 1.1.1.85
   NAD+ + 3-Carboxy-2-hydroxy-4-methylpentanoate → 3-Carboxy-4-methyl-2-oxopentanoate + NADH + H+  (cytosol)
   Genes: ECNA114_0068

14. 2-Oxo-4-methyl-3-carboxypentanoate decarboxylation, EC 1.1.1.85
   3-Carboxy-4-methyl-2-oxopentanoate + H+ → CO2 + 4-Methyl-2-oxopentanoate  (cytosol)
   Genes: none (spontaneous)

15. 3-isopropylmalate dehydratase, EC 4.2.1.33
   3-Carboxy-2-hydroxy-4-methylpentanoate ⇌ H2O + 2-Isopropylmaleate  (cytosol)
   Genes: ECNA114_0066 and ECNA114_0067

16. L-threonine deaminase, EC 4.3.1.19
   L-Threonine → Ammonium + 2-Oxobutanoate  (cytosol)
   Genes: ECNA114_4342 or ECNA114_39121

Subsystem: Valine, Leucine, and Isoleucine Metabolism